Peptide metabolism in Escherichia coli O157 H7 str G5101
Subsystem of AGORA2 Escherichia coli O157 H7 str G5101, a genome-scale metabolic model of Escherichia coli O157 H7 str G5101, version 2.01. It holds 18 reactions and 9 genes.

1. Hydrolysis of L-alanyl-L-aspartate, EC 3.4.11.23
   L-alanyl-L-aspartate + H2O <-> L-alanine + L-aspartate  (cytosol)
   Genes: ECO5101_RS13690 or ECO5101_RS08280 or ECO5101_RS18415 or ECO5101_RS03645 or ECO5101_RS05740 or (ECO5101_RS04190 or ECO5101_RS04195) or ECO5101_RS17760 or (ECO5101_RS04195 or ECO5101_RS04190 or ECO5101_RS08075)

2. Hydrolysis of L-alanyl-L-glutamine, EC 3.4.11.23
   L-alanyl-L-glutamine + H2O <-> L-alanine + L-glutamine  (cytosol)
   Genes: ECO5101_RS13690 or ECO5101_RS08280 or ECO5101_RS18415 or ECO5101_RS03645 or ECO5101_RS05740 or (ECO5101_RS04195 or ECO5101_RS04190) or ECO5101_RS17760 or (ECO5101_RS04190 or ECO5101_RS04195 or ECO5101_RS08075)

3. Hydrolysis of L-alanyl-L-glutamate, EC 3.4.11.23
   L-alanyl-L-glutamate + H2O <-> L-alanine + L-glutamate  (cytosol)
   Genes: ECO5101_RS13690 or ECO5101_RS08280 or ECO5101_RS18415 or ECO5101_RS03645 or ECO5101_RS05740 or (ECO5101_RS04195 or ECO5101_RS04190) or ECO5101_RS17760 or (ECO5101_RS04190 or ECO5101_RS04195 or ECO5101_RS08075)

4. Hydrolysis of L-alanylglycine, EC 3.4.11.23
   L-alanylglycine + H2O <-> L-alanine + Glycine  (cytosol)
   Genes: ECO5101_RS13690 or ECO5101_RS08280 or ECO5101_RS18415 or ECO5101_RS03645 or ECO5101_RS05740 or (ECO5101_RS04190 or ECO5101_RS04195) or ECO5101_RS17760 or (ECO5101_RS08075 or ECO5101_RS04190 or ECO5101_RS04195)

5. Hydrolysis of L-alanyl-L-histidine, EC 3.4.11.23
   L-alanyl-L-histidine + H2O <-> L-alanine + L-histidine  (cytosol)
   Genes: ECO5101_RS13690 or ECO5101_RS08280 or ECO5101_RS18415 or ECO5101_RS03645 or ECO5101_RS05740 or (ECO5101_RS04190 or ECO5101_RS04195) or ECO5101_RS17760 or (ECO5101_RS08075 or ECO5101_RS04195 or ECO5101_RS04190)

6. Hydrolysis of L-alanyl-L-leucine, EC 3.4.11.23
   L-alanyl-L-leucine + H2O <-> L-alanine + L-leucine  (cytosol)
   Genes: ECO5101_RS13690 or ECO5101_RS08280 or ECO5101_RS18415 or ECO5101_RS03645 or ECO5101_RS05740 or (ECO5101_RS04190 or ECO5101_RS04195) or ECO5101_RS17760 or (ECO5101_RS04190 or ECO5101_RS04195 or ECO5101_RS08075)

7. Hydrolysis of L-alanyl-L-threonine, EC 3.4.11.23
   L-alanyl-L-threonine + H2O <-> L-alanine + L-threonine  (cytosol)
   Genes: ECO5101_RS13690 or ECO5101_RS08280 or ECO5101_RS18415 or ECO5101_RS03645 or ECO5101_RS05740 or (ECO5101_RS04190 or ECO5101_RS04195) or ECO5101_RS17760 or (ECO5101_RS04195 or ECO5101_RS04190 or ECO5101_RS08075)

8. Hydrolysis of L-methionyl-L-alanine, EC 3.4.11.23
   H2O + L-methionyl-L-alanine <-> L-alanine + L-methionine  (cytosol)
   Genes: ECO5101_RS13690 or ECO5101_RS08280 or ECO5101_RS18415 or ECO5101_RS03645 or ECO5101_RS05740 or (ECO5101_RS04195 or ECO5101_RS04190) or ECO5101_RS17760 or (ECO5101_RS04195 or ECO5101_RS04190 or ECO5101_RS08075)

9. Hydrolysis of Glycyl-L-methionine, EC 3.4.11.23
   Glycyl-L-methionine + H2O <-> Glycine + L-methionine  (cytosol)
   Genes: ECO5101_RS13690 or ECO5101_RS08280 or ECO5101_RS18415 or ECO5101_RS03645 or ECO5101_RS05740 or (ECO5101_RS04190 or ECO5101_RS04195) or ECO5101_RS17760 or (ECO5101_RS04195 or ECO5101_RS04190 or ECO5101_RS08075)

10. Hydrolysis of Glycyl-L-asparagine, EC 3.4.11.23
   Glycyl-L-asparagine + H2O <-> L-asparagine + Glycine  (cytosol)
   Genes: ECO5101_RS13690 or ECO5101_RS08280 or ECO5101_RS18415 or ECO5101_RS03645 or ECO5101_RS05740 or (ECO5101_RS04190 or ECO5101_RS04195) or ECO5101_RS17760 or (ECO5101_RS04190 or ECO5101_RS04195 or ECO5101_RS08075)

11. Hydrolysis of Glycyl-L-aspartate, EC 3.4.11.23
   Glycyl-L-aspartate + H2O <-> L-aspartate + Glycine  (cytosol)
   Genes: ECO5101_RS13690 or ECO5101_RS08280 or ECO5101_RS18415 or ECO5101_RS03645 or ECO5101_RS05740 or (ECO5101_RS04195 or ECO5101_RS04190) or ECO5101_RS17760 or (ECO5101_RS08075 or ECO5101_RS04190 or ECO5101_RS04195)

12. Hydrolysis of Glycyl-L-glutamine, EC 3.4.11.23
   Glycyl-L-glutamine + H2O <-> L-glutamine + Glycine  (cytosol)
   Genes: ECO5101_RS13690 or ECO5101_RS08280 or ECO5101_RS18415 or ECO5101_RS03645 or ECO5101_RS05740 or (ECO5101_RS04190 or ECO5101_RS04195) or ECO5101_RS17760 or (ECO5101_RS04195 or ECO5101_RS04190 or ECO5101_RS08075)

13. Hydrolysis of Glycyl-L-glutamate, EC 3.4.11.23
   Glycyl-L-glutamate + H2O <-> L-glutamate + Glycine  (cytosol)
   Genes: ECO5101_RS13690 or ECO5101_RS08280 or ECO5101_RS18415 or ECO5101_RS03645 or ECO5101_RS05740 or (ECO5101_RS04195 or ECO5101_RS04190) or ECO5101_RS17760 or (ECO5101_RS08075 or ECO5101_RS04195 or ECO5101_RS04190)

14. Hydrolysis of Glycylleucine, EC 3.4.11.2
   Glycylleucine + H2O <-> Glycine + L-leucine  (cytosol)
   Genes: ECO5101_RS13690 or ECO5101_RS08280 or ECO5101_RS18415 or ECO5101_RS03645 or ECO5101_RS05740 or (ECO5101_RS04195 or ECO5101_RS04190) or ECO5101_RS17760 or (ECO5101_RS04190 or ECO5101_RS04195 or ECO5101_RS08075)

15. Hydrolysis of Glycylphenylalanine, EC 3.4.11.2
   Glycylphenylalanine + H2O <-> Glycine + L-phenylalanine  (cytosol)
   Genes: ECO5101_RS13690 or ECO5101_RS08280 or ECO5101_RS18415 or ECO5101_RS03645 or ECO5101_RS05740 or (ECO5101_RS04195 or ECO5101_RS04190) or ECO5101_RS17760 or (ECO5101_RS08075 or ECO5101_RS04195 or ECO5101_RS04190)

16. Hydrolysis of Prolylglycine, EC 3.4.13.18
   Glycylproline + H2O <-> Glycine + L-proline  (cytosol)
   Genes: ECO5101_RS13690 or ECO5101_RS08280 or ECO5101_RS18415 or ECO5101_RS03645 or ECO5101_RS05740 or (ECO5101_RS04195 or ECO5101_RS04190) or ECO5101_RS17760 or (ECO5101_RS04190 or ECO5101_RS04195 or ECO5101_RS08075)

17. Hydrolysis of Glycyl-L-tyrosine, EC 3.4.11.23
   Glycyl-L-tyrosine + H2O <-> Glycine + L-tyrosine  (cytosol)
   Genes: ECO5101_RS13690 or ECO5101_RS08280 or ECO5101_RS18415 or ECO5101_RS03645 or ECO5101_RS05740 or (ECO5101_RS04190 or ECO5101_RS04195) or ECO5101_RS17760 or (ECO5101_RS04195 or ECO5101_RS04190 or ECO5101_RS08075)

18. Gly-Cys aminopeptidase
   Gly-Cys + H2O -> L-cysteine + Glycine  (cytosol)
   Genes: ECO5101_RS13690 or ECO5101_RS08280 or ECO5101_RS18415 or ECO5101_RS03645 or ECO5101_RS05740 or (ECO5101_RS04195 or ECO5101_RS04190) or ECO5101_RS17760 or (ECO5101_RS04195 or ECO5101_RS04190 or ECO5101_RS08075)

Genes: ECO5101_RS13690, ECO5101_RS08280, ECO5101_RS18415, ECO5101_RS03645, ECO5101_RS05740, ECO5101_RS04190, ECO5101_RS04195, ECO5101_RS17760, ECO5101_RS08075